AGORA2 Ruminococcaceae nov ERR1203965: Lysine metabolism
Organism: Ruminococcaceae nov ERR1203965
6 reactions and 5 genes.

1. N-acetyl-L,L-diaminopimelate deacetylase (DAPDA), EC 3.5.1.47
   Water + N6-Acetyl-LL-2,6-diaminoheptanedioate ⇌ LL-2,6-Diaminoheptanedioate + Acetate  (cytosol)
   Genes: ERR1203965.contigs.RAST.CDS.2996

2. L,L-diaminopimelate aminotransferase (26DAPLLAT), EC 2.6.1.83
   LL-2,6-Diaminoheptanedioate + 2-Oxoglutarate ⇌ L-glutamate + Water + proton + 2,3,4,5-Tetrahydrodipicolinate  (cytosol)
   Genes: ERR1203965.contigs.RAST.CDS.2488

3. diaminopimelate epimerase (DAPE), EC 5.1.1.7
   LL-2,6-Diaminoheptanedioate ⇌ meso-2,6-Diaminoheptanedioate  (cytosol)
   Genes: ERR1203965.contigs.RAST.CDS.2095

4. diaminopimelate decarboxylase (DAPDC), EC 4.1.1.20
   meso-2,6-Diaminoheptanedioate + proton → Carbon dioxide + L-lysine  (cytosol)
   Genes: ERR1203965.contigs.RAST.CDS.3016

5. lysine decarboxylase (LYSDC), EC 4.1.1.18
   proton + L-lysine → 1,5-Diaminopentane + Carbon dioxide  (cytosol)
   Genes: ERR1203965.contigs.RAST.CDS.2810

6. L-2-Amino-6-oxopimelate conversion to 2,3,4,5-Tetrahydrodipicolinate (spontaneous) (L2A6ODs)
   L-2-Amino-6-oxopimelate → Water + proton + 2,3,4,5-Tetrahydrodipicolinate  (cytosol)

Genes: ERR1203965.contigs.RAST.CDS.2488, ERR1203965.contigs.RAST.CDS.2996, ERR1203965.contigs.RAST.CDS.3016, ERR1203965.contigs.RAST.CDS.2095, ERR1203965.contigs.RAST.CDS.2810